Cardiolipin Biosynthesis CL(20:3(11Z,14Z,17Z)/18:0/18:2(9Z,12Z)/22:6(4Z,7Z,10Z,13Z,16Z,19Z)) (SMP0238427)

Organism: Homo sapiens
Category: Metabolite Pathway / Metabolic

Description
Cardiolipin (CL) is an important component of the inner mitochondrial membrane where it constitutes about 20% of the total lipid composition. It is essential for the optimal function of numerous enzymes that are involved in mitochondrial energy metabolism (Wikipedia). Cardiolipin biosynthesis occurs mainly in the mitochondria, but there also exists an alternative synthesis route for CDP-diacylglycerol that takes place in the endoplasmic reticulum. This second route may supplement this pathway. All membrane-localized enzymes are coloured dark green in the image. First, dihydroxyacetone phosphate (or glycerone phosphate) from glycolysis is used by the cytosolic enzyme glycerol-3-phosphate dehydrogenase [NAD(+)] to synthesize sn-glycerol 3-phosphate. Second, the mitochondrial outer membrane enzyme glycerol-3-phosphate acyltransferase esterifies an acyl-group to the sn-1 position of sn-glycerol 3-phosphate to form 1-acyl-sn-glycerol 3-phosphate (lysophosphatidic acid or LPA). Third, the enzyme 1-acyl-sn-glycerol-3-phosphate acyltransferase converts LPA into phosphatidic acid (PA or 1,2-diacyl-sn-glycerol 3-phosphate) by esterifying an acyl-group to the sn-2 position of the glycerol backbone. PA is then transferred to the inner mitochondrial membrane to continue cardiolipin synthesis. Fourth, magnesium-dependent phosphatidate cytidylyltransferase catalyzes the conversion of PA into CDP-diacylglycerol. Fifth, CDP-diacylglycerol--glycerol-3-phosphate 3-phosphatidyltransferase synthesizes phosphatidylglycerophosphate (PGP). Sixth, phosphatidylglycerophosphatase and protein-tyrosine phosphatase dephosphorylates PGP to form phosphatidylglycerol (PG). Last, cardiolipin synthase catalyzes the synthesis of cardiolipin by transferring a phosphatidyl group from a second CDP-diacylglycerol to PG. It requires a divalent metal cation cofactor.

Reactions among these elements
1. Dihydroxyacetone phosphate + NADH => Glycerol 3-phosphate + NAD; catalysed by Glycerol-3-phosphate dehydrogenase [NAD(+)], cytoplasmic (GPD1)

Proteins
Glycerol-3-phosphate dehydrogenase [NAD(+)], cytoplasmic (GPD1, P21695); 1-Acyl-sn-glycerol-3-phosphate acyltransferase epsilon (AGPAT5, Q9NUQ2); Phosphatidate cytidylyltransferase 2 (CDS2, O95674); CDP-diacylglycerol--glycerol-3-phosphate 3-phosphatidyltransferase, mitochondrial (PGS1, Q32NB8); Phosphatidylglycerophosphatase and protein-tyrosine phosphatase 1 (PTPMT1, Q8WUK0); Cardiolipin synthase (CRLS1, Q9UJA2); Glycerol-3-phosphate acyltransferase

Genes in the diagram
GPAM

Metabolites
CDP-DG(18:2(9Z,12Z)/22:6(4Z,7Z,10Z,13Z,16Z,19Z)); Coenzyme A; Cytidine monophosphate; Cytidine triphosphate; Dihydroxyacetone phosphate; Eicosatrienoyl-CoA; Glycerol 3-phosphate; Hydrogen Ion; NAD; NADH; PG(16:0/16:0); Phosphate; Pyrophosphate; Stearoyl-CoA; Water

References
PMID 16678169, PMID 21173190, PMID 22409430, PMID 18238778, PMID 16460752, PMID 24549054, PMID 7772607, PMID 14702039, PMID 17974005